4 hydroxyphenylacetate catabolism in Polyangium brachysporum DSM 7029
Subsystem of EMBL GEMs Polyangium brachysporum DSM 7029, a genome-scale metabolic model of Polyangium brachysporum DSM 7029. It holds 5 reactions and 1 gene.
The model file names no subsystems; reactions are grouped by the subsystem or pathway that their identifiers have in BiGG, VMH, KEGG or MetaCyc, so a group may be only a fragment of its pathway.

- O2 + 3-4-Dihydroxyphenylacetate -> H+ + 2-Hydroxy-5-carboxymethylmuconate-Semialdehyde in the cytosol. 3 4 dihydroxyphenylacetate 2 3 dioxygenase (EC 1.13.11.15), no gene assigned.
- H2O + NAD+ + 2-Hydroxy-5-carboxymethylmuconate-Semialdehyde -> 2 H+ + NADH + 5-Carboxymethyl-2-hydroxymuconate in the cytosol. 4 carboxy 2 hydroxymuconate 6 semialdehyde dehydrogenase (EC 1.2.1.60), no gene assigned.
- H+ + 5-Carboxy-2-oxohept-3-enedioate -> CO2 + 2-Hydroxyhepta-2-4-dienedioate in the cytosol. 5 carboxy 2 oxohept 3 enedioate decarboxylation, encoded by WP_047195174.1.
- H2O + 2-Hydroxyhepta-2-4-dienedioate -> 4-Hydroxy-2-ketopimelate in the cytosol. 2hh24dd hydratase, no gene assigned.
- 4-Hydroxy-2-ketopimelate -> Pyruvate + Succinic semialdehyde in the cytosol. 4h2kpi Lyase (EC 4.1.2.52), no gene assigned.